One subsystem of GCA_014931415.1 (dienerlab/2026_strain_course), a genome-scale metabolic model of an organism or community that the file does not name: 7 reactions and 2 genes.

1. Carbamoyl-phosphate:L-ornithine carbamoyltransferase, EC 2.1.3.3
   Ornithine + Carbamoylphosphate -> Phosphate + H+ + Citrulline  (cytosol)
   Genes: CP063121_1_538

2. trans-4-Hydroxy-L-proline:NAD+ 5-oxidoreductase, EC 1.5.1.2
   NAD + trans-4-Hydroxy-L-proline -> 2 H+ + NADH + 3-Hydroxy-L-1-pyrroline-5-carboxylate  (cytosol)
   Genes: CP063121_1_252

3. trans-4-Hydroxy-L-proline:NADP+ 5-oxidoreductase, EC 1.5.1.2
   NADP + trans-4-Hydroxy-L-proline -> 2 H+ + NADPH + 3-Hydroxy-L-1-pyrroline-5-carboxylate  (cytosol)
   Genes: CP063121_1_252

4. L-glutamate 5-semialdehyde dehydratase (spontaneous)
   L-Glutamate5-semialdehyde -> H2O + H+ + 1-Pyrroline-5-carboxylate  (cytosol)

5. L-Proline:NAD+ 5-oxidoreductase, EC 1.5.1.2
   2 H+ + NADH + 1-Pyrroline-5-carboxylate -> NAD + L-Proline  (cytosol)
   Genes: CP063121_1_252

6. proline oxidase, EC 1.5.1.2
   L-Proline + Ubiquinone-8 -> H+ + 1-Pyrroline-5-carboxylate + Ubiquinol-8  (cytosol)
   Genes: CP063121_1_252

7. L-Proline:NADP+ 5-oxidoreductase, EC 1.5.1.2
   2 H+ + NADPH + 1-Pyrroline-5-carboxylate -> NADP + L-Proline  (cytosol)
   Genes: CP063121_1_252

Subsystem: PWY-8187